MGYG000317366.gff (ParkinsonLab/ChickenGIT_modeling): acetylene degradation
Organism: an organism or community that the file does not name
21 reactions and 5 genes.

reaction | equation | compartment | EC | gene rule | PMID
ATP:acetate phosphotransferase | ATP + Acetate <-> ADP + Acetylphosphate | cytosol | 2.7.2.1 | MGYG000317366_2_114410_113226 | -
acetyl-CoA:phosphate acetyltransferase | Phosphate + Acetyl-CoA <-> CoA + Acetylphosphate | cytosol | 2.3.1.8 | MGYG000317366_2_115532_114543 | -
Ethanol:NAD+ oxidoreductase | NAD + Ethanol <-> H+ + Acetaldehyde + NADH | cytosol | 1.1.1.1 | MGYG000317366_1_59400_56821 | -
acetaldehyde:NAD+ oxidoreductase (CoA-acetylating) | CoA + NAD + Acetaldehyde <-> H+ + Acetyl-CoA + NADH | cytosol | 1.2.1.10 | MGYG000317366_1_59376_56800 | -
Glycerol:NAD+ oxidoreductase | NAD + Glycerol <-> H+ + NADH + D-Glyceraldehyde | cytosol | 1.1.1.1 | MGYG000317366_1_59400_56821 | -
butanal:NAD+ oxidoreductase (CoA-acylating) | CoA + NAD + Butanal <-> H+ + NADH + Butyryl-CoA | cytosol | 1.2.1.57 | MGYG000317366_1_59400_56821 | -
Retinol:NAD+ oxidoreductase | NAD + Retinol <-> H+ + NADH + Retinal | cytosol | 1.1.1.1 | MGYG000317366_1_59400_56821 | -
Propane-1,3-diol:NAD+ 1-oxidoreductase | H+ + NADH + Propanal <-> NAD + Optal | cytosol | 1.1.1.1 | MGYG000317366_16_36252_35131 or MGYG000317366_1_59400_56821 | -
Phenylethylalcohol:NAD+ oxidoreductase | NAD + 2-phenylethanol <-> H+ + NADH + alpha-Tolualdehyde | cytosol | 1.1.1.1 | MGYG000317366_1_59400_56821 | -
4-Hydroxyphenylethanol:NAD+ oxidoreductase | NAD + Tyrosol <-> H+ + NADH + 4-Hydroxyphenylacetaldehyde | cytosol | 1.1.1.1 | MGYG000317366_1_59400_56821 | -
rxn03282 | NAD + 5beta-Cholestane-3alpha,7alpha,26-triol <-> H+ + NADH + 3alpha,7alpha-Dihydroxy-5beta-cholestan-26-al | cytosol | 1.1.1.1 | MGYG000317366_1_59400_56821 | -
3,4-Dihydroxyphenylethyleneglycol:NAD+ oxidoreductase | NAD + 3,4-Dihydroxyphenylethyleneglycol <-> H+ + NADH + 3,4-Dihydroxymandelaldehyde | cytosol | 1.1.1.1 | MGYG000317366_1_59400_56821 | -
3-Methylbutanol:NAD(P) oxidoreductase | NAD + Isoamyl alcohol <-> H+ + NADH + 3-Methylbutanal | cytosol | 1.1.1.1 | MGYG000317366_1_59400_56821 | -
1-hydroxymethylnaphthalene:NAD+ oxidoreductase | NAD + 1-Naphthalenemethanol <-> H+ + NADH + 1-Naphthaldehyde | cytosol | 1.1.1.1 | MGYG000317366_1_59400_56821 | -
(2-naphthyl)methanol:NAD+ oxidoreductase | NAD + (2-Naphthyl)methanol <-> H+ + NADH + 2-Naphthaldehyde | cytosol | 1.1.1.1 | MGYG000317366_1_59400_56821 | -
Trichloroethanol:NAD+ oxidoreductase | H+ + NADH + Chloral hydrate -> H2O + NAD + Trichloroethanol | cytosol | 1.1.1.1 | MGYG000317366_1_59400_56821 | -
alcophosphamide:NAD+ oxidoreductase | H+ + NADH + Aldophosphamide <-> NAD + Alcophosphamide | cytosol | 1.1.1.1 | MGYG000317366_1_59400_56821 | -
2-phenyl-1,3-propanediol monocarbamate:NAD+ oxidoreductase | NAD + 2-Phenyl-1,3-propanediol monocarbamate <-> H+ + NADH + 3-Carbamoyl-2-phenylpropionaldehyde | cytosol | 1.1.1.1 | MGYG000317366_1_59400_56821 | -
4-hydroxy-5-phenyltetrahydro-1,3-oxazin-2-one:NAD+ oxidoreductase | NAD + 4-Hydroxy-5-phenyltetrahydro-1,3-oxazin-2-one <-> H+ + NADH + 5-Phenyl-1,3-oxazinane-2,4-dione | cytosol | 1.1.1.1 | MGYG000317366_1_59400_56821 | -
trans-3-Chloro-2-propene-1-ol:NAD+ oxidoreductase | NAD + trans-3-Chloro-2-propene-1-ol <-> H+ + NADH + 3-Chloroallyl aldehyde | cytosol | 1.1.1.1 | MGYG000317366_1_59400_56821 | -
cis-3-Chloro-2-propene-1-ol:NAD+ oxidoreductase | NAD + cis-3-Chloro-2-propene-1-ol <-> H+ + NADH + cis-3-Chloroallyl aldehyde | cytosol | 1.1.1.1 | MGYG000317366_1_59400_56821 | -

Genes: MGYG000317366_1_59376_56800, MGYG000317366_2_115532_114543, MGYG000317366_2_114410_113226, MGYG000317366_1_59400_56821, MGYG000317366_16_36252_35131